A KEGG organism pathway
Organism: Escherichia coli O104:H4 2009EL-2071 (EAEC) (Prokaryotes > Bacteria > Enterobacteria > Escherichia)
The steps and any description are KEGG's general ones. This genome's genes are matched to them by orthology.

## Reactions
* trans-3-Chloro-2-propene-1-ol => trans-3-Chloroallyl aldehyde. trans-3-Chloro-2-propene-1-ol + NAD+ <=> trans-3-Chloroallyl aldehyde + NADH + H+ (R05233, EC 1.1.1.1). Catalysed by S-(hydroxymethyl)glutathione dehydrogenase / alcohol dehydrogenase: O3O_05600; acetaldehyde dehydrogenase / alcohol dehydrogenase: O3O_11175; alcohol dehydrogenase, propanol-preferring: O3O_12525; alcohol dehydrogenase: O3O_24770.
* cis-3-Chloro-2-propene-1-ol => cis-3-Chloroallyl aldehyde. cis-3-Chloro-2-propene-1-ol + NAD+ <=> cis-3-Chloroallyl aldehyde + NADH + H+ (R05234, EC 1.1.1.1). Catalysed by S-(hydroxymethyl)glutathione dehydrogenase / alcohol dehydrogenase: O3O_05600; acetaldehyde dehydrogenase / alcohol dehydrogenase: O3O_11175; alcohol dehydrogenase, propanol-preferring: O3O_12525; alcohol dehydrogenase: O3O_24770.

Name of this pathway: Chloroalkane and chloroalkene degradation - Escherichia coli O104:H4 2009EL-2071 (EAEC)
KEGG pathway eso00625
Class: Metabolism > Xenobiotics biodegradation and metabolism
